# Biosynthesis of secondary metabolites - Corynebacterium glutamicum SCgG2 (part 2 of 2)
KEGG pathway cgg01110
Organism: Corynebacterium glutamicum SCgG2 (Prokaryotes > Bacteria > Actinomycetota > Corynebacterium)
Genes are placed on KEGG's reference pathway by orthology. The organism may not use every step.

[Further reactions]
* Oxaloacetate <=> Phosphoenolpyruvate. GTP + Oxaloacetate <=> GDP + Phosphoenolpyruvate + CO2 (R00431, EC 4.1.1.32). Catalysed by phosphoenolpyruvate carboxykinase (GTP): C629_14045.
* Oxaloacetate <=> Phosphoenolpyruvate. ITP + Oxaloacetate <=> IDP + Phosphoenolpyruvate + CO2 (R00726, EC 4.1.1.32). Catalysed by phosphoenolpyruvate carboxykinase (GTP): C629_14045.
* L-Tyrosine <=> 3-(4-Hydroxyphenyl)pyruvate. L-Tyrosine + 2-Oxoglutarate <=> 3-(4-Hydroxyphenyl)pyruvate + L-Glutamate (R00734, EC 2.6.1.9). Catalysed by histidinol-phosphate aminotransferase: C629_01445, C629_10170.
* Isopentenyl diphosphate + Geranyl diphosphate <=> 2-cis,6-trans-Farnesyl diphosphate. Geranyl diphosphate + Isopentenyl diphosphate <=> 2-cis,6-trans-Farnesyl diphosphate + Diphosphate (R08528, EC 2.5.1.68). Catalysed by short-chain Z-isoprenyl diphosphate synthase: C629_05775.
* Dimethylallyl diphosphate <=> tRNA containing 6-isopentenyladenosine. Dimethylallyl diphosphate + tRNA adenine <=> Diphosphate + tRNA containing 6-isopentenyladenosine (R01122, EC 2.5.1.75). Catalysed by tRNA dimethylallyltransferase: miaA (C629_09410).
* Dimethylallyl diphosphate <=> 1-Hydroxy-2-methyl-2-butenyl 4-diphosphate. Dimethylallyl diphosphate + 2 Oxidized ferredoxin + H2O <=> 1-Hydroxy-2-methyl-2-butenyl 4-diphosphate + 2 Reduced ferredoxin + 2 H+ (R08210, EC 1.17.7.4). Catalysed by 4-hydroxy-3-methylbut-2-en-1-yl diphosphate reductase: ispH.
* Menaquinone <=> Menaquinol. Menaquinone + H+ + NADH <=> Menaquinol + NAD+ (R02964, EC 1.6.5.2). Catalysed by NAD(P)H dehydrogenase (quinone): C629_07680.
* Phylloquinol <=> Phylloquinone. Phylloquinone + NADH + H+ <=> Phylloquinol + NAD+ (R03816, EC 1.6.5.2). Catalysed by NAD(P)H dehydrogenase (quinone): C629_07680.
* Diacetyl <=> (S)-Acetoin. Diacetyl + NADH + H+ <=> (S)-Acetoin + NAD+ (R09078, EC 1.1.1.304). Catalysed by meso-butanediol dehydrogenase / (S,S)-butanediol dehydrogenase / diacetyl reductase: C629_13145.
* L-Valine <=> 3-Methyl-2-oxobutanoic acid. L-Valine + Pyruvate <=> 3-Methyl-2-oxobutanoic acid + L-Alanine (R01215, EC 2.6.1.66). Catalysed by alanine-synthesizing transaminase: C629_13950.
* 2-Oxoglutarate <=> Succinyl-CoA. 2-Oxoglutarate + CoA + NAD+ <=> Succinyl-CoA + CO2 + NADH + H+ (R08549, EC 1.2.1.105). Catalysed by dihydrolipoyl dehydrogenase: C629_02200; multifunctional 2-oxoglutarate metabolism enzyme: kgd (C629_06485).
* L-Glutamate <=> 2-Oxoglutarate. 2 L-Glutamate + NADP+ <=> L-Glutamine + 2-Oxoglutarate + NADPH + H+ (R00114, EC 1.4.1.13). Catalysed by glutamate synthase (NADPH) large chain: C629_01270; glutamate synthase (NADPH) small chain: gltD (C629_01275).
* L-Glutamate <=> L-Glutamyl 5-phosphate. ATP + L-Glutamate <=> ADP + L-Glutamyl 5-phosphate (R00239, EC 2.7.2.11). Catalysed by glutamate 5-kinase: C629_11455.
* L-Glutamate <=> N-Acetyl-L-glutamate. Acetyl-CoA + L-Glutamate <=> CoA + N-Acetyl-L-glutamate (R00259, EC 2.3.1.1). Catalysed by glutamate N-acetyltransferase / amino-acid N-acetyltransferase: argJ (C629_07790); N-acetylglutamate synthase: C629_13465.
* N-Acetyl-L-glutamate <=> N-Acetyl-L-glutamate 5-phosphate. ATP + N-Acetyl-L-glutamate <=> ADP + N-Acetyl-L-glutamate 5-phosphate (R02649, EC 2.7.2.8). Catalysed by acetylglutamate kinase: C629_07795.
* Uroporphyrinogen I <=> Coproporphyrinogen I. Uroporphyrinogen I <=> Coproporphyrinogen I + 4 CO2 (R04972, EC 4.1.1.37). Catalysed by uroporphyrinogen decarboxylase: hemE.
* Coproporphyrinogen III <=> Coproporphyrin III. Coproporphyrinogen III + 3 Oxygen <=> Coproporphyrin III + 3 Hydrogen peroxide (R04178, EC 1.3.3.15). Catalysed by protoporphyrinogen/coproporphyrinogen III oxidase: C629_02540.
* Protoporphyrin <=> Magnesium protoporphyrin. ATP + Protoporphyrin + Magnesium cation + H2O <=> ADP + Orthophosphate + Magnesium protoporphyrin + 2 H+ (R03877, EC 6.6.1.1). Catalysed by magnesium chelatase subunit I: C629_06070, C629_09670.
* Heme <=> Heme O. Heme + H2O + trans,trans-Farnesyl diphosphate <=> Heme O + Diphosphate (R07411, EC 2.5.1.141). Catalysed by heme o synthase: C629_08640.
* Heme O <=> Heme A. Heme O + H2O + 2 Acceptor <=> Heme A + 2 Reduced acceptor (R07412, EC 1.17.99.9). Catalysed by heme a synthase: C629_08625.
* Heme <=> Biliverdin. Heme + 6 Reduced ferredoxin + 3 Oxygen + 6 H+ <=> Biliverdin + Fe2+ + CO + 6 Oxidized ferredoxin + 3 H2O (R11579, EC 1.14.15.20). Catalysed by heme oxygenase (biliverdin-producing, ferredoxin): C629_10790.
* 3-Phospho-D-glycerate <=> 3-Phospho-D-glyceroyl phosphate. ATP + 3-Phospho-D-glycerate <=> ADP + 3-Phospho-D-glyceroyl phosphate (R01512, EC 2.7.2.3). Catalysed by phosphoglycerate kinase: pgk (C629_08700).
* 3-Phospho-D-glycerate <=> 3-Phosphonooxypyruvate. 3-Phospho-D-glycerate + NAD+ <=> 3-Phosphonooxypyruvate + NADH + H+ (R01513, EC 1.1.1.95). Catalysed by D-3-phosphoglycerate dehydrogenase / 2-oxoglutarate reductase: C629_07255.
* L-Serine <=> Pyruvate. L-Serine <=> Pyruvate + Ammonia (R00220, EC 4.3.1.17, 4.3.1.19). Catalysed by L-serine dehydratase: C629_08985; threonine dehydratase: C629_10295.
* L-Serine <=> O-Phospho-L-serine. O-Phospho-L-serine + H2O <=> L-Serine + Orthophosphate (R00582, EC 3.1.3.3). Catalysed by phosphoserine phosphatase: C629_12405.
* O-Phospho-L-serine <=> 3-Phosphonooxypyruvate. O-Phospho-L-serine + 2-Oxoglutarate <=> 3-Phosphonooxypyruvate + L-Glutamate (R04173, EC 2.6.1.52). Catalysed by phosphoserine aminotransferase: C629_05055.
* L-Cystathionine <=> L-Homocysteine. L-Cystathionine + H2O <=> L-Homocysteine + Ammonia + Pyruvate (R01286, EC 4.4.1.13). Catalysed by cysteine-S-conjugate beta-lyase: C629_11170.
* L-Homocysteine <=> L-Methionine. 5-Methyltetrahydrofolate + L-Homocysteine <=> Tetrahydrofolate + L-Methionine (R00946, EC 2.1.1.13). Catalysed by 5-methyltetrahydrofolate--homocysteine methyltransferase: C629_08345.
* 2-(2'-Methylthio)ethylmalic acid <=> 3-(2'-Methylthio)ethylmalic acid (R08620, EC 4.2.1.170). Catalysed by 3-isopropylmalate/(R)-2-methylmalate dehydratase large subunit: C629_07385.
* 2-Oxo-5-methylthiopentanoic acid <=> Homomethionine. 2-Oxo-5-methylthiopentanoic acid + L-Amino acid <=> Homomethionine + 2-Oxo acid (R08622, EC 2.6.1.-). Catalysed by branched-chain amino acid aminotransferase: C629_10680.
* L-Homocysteine <=> L-Methionine. 5-Methyltetrahydropteroyltri-L-glutamate + L-Homocysteine <=> Tetrahydropteroyltri-L-glutamate + L-Methionine (R04405, EC 2.1.1.14). Catalysed by 5-methyltetrahydropteroyltriglutamate--homocysteine methyltransferase: C629_06535, C629_10305.
* D-Glycerate <=> 2-Phospho-D-glycerate. D-Glycerate + ATP <=> 2-Phospho-D-glycerate + ADP (R08572, EC 2.7.1.165). Catalysed by glycerate 2-kinase: C629_09150, C629_10070.
* 2-Phospho-D-glycerate <=> Phosphoenolpyruvate. 2-Phospho-D-glycerate <=> Phosphoenolpyruvate + H2O (R00658, EC 4.2.1.11). Catalysed by enolase 1/2/3: eno (C629_05705).
* 2-Phospho-D-glycerate <=> 3-Phospho-D-glycerate (R01518, EC 5.4.2.11). Catalysed by 2,3-bisphosphoglycerate-dependent phosphoglycerate mutase: gpmA (C629_02375).
* Ammonia <=> L-Glutamine. L-Glutamine + H2O <=> L-Glutamate + Ammonia (R00256, EC 3.5.1.2, 6.3.5.5). Catalysed by glutaminase: C629_12205; carbamoyl-phosphate synthase large subunit: carB; carbamoyl-phosphate synthase small subunit: C629_08815; phosphoribosylformylglycinamidine synthase subunit PurQ / glutaminase: C629_12720.
* L-Proline <=> (S)-1-Pyrroline-5-carboxylate. L-Proline + NAD+ <=> (S)-1-Pyrroline-5-carboxylate + NADH + H+ (R01248, EC 1.5.1.2). Catalysed by pyrroline-5-carboxylate reductase: C629_02415.
* L-Proline <=> (S)-1-Pyrroline-5-carboxylate. L-Proline + NADP+ <=> (S)-1-Pyrroline-5-carboxylate + NADPH + H+ (R01251, EC 1.5.1.2). Catalysed by pyrroline-5-carboxylate reductase: C629_02415.
* L-Proline <=> (S)-1-Pyrroline-5-carboxylate. L-Proline + Quinone <=> (S)-1-Pyrroline-5-carboxylate + Hydroquinone (R01253, EC 1.5.5.2). Catalysed by RHH-type transcriptional regulator, proline utilization regulon repressor / proline dehydrogenase / delta 1-pyrroline-5-carboxylate dehydrogenase: C629_00700.
* ATP + Glycerol <=> ADP + sn-Glycerol 3-phosphate (R00847, EC 2.7.1.30). Catalysed by glycerol kinase: glpK (C629_14175).
* Links sn-Glycerol 3-phosphate and Glycerol. sn-Glycerol 3-phosphate + H2O <=> Glycerol + Orthophosphate (R00841, EC 3.1.3.21). Catalysed by glycerol-1-phosphatase: C629_07855.
* Links D-Glyceraldehyde and D-Glycerate. D-Glyceraldehyde + NAD+ + H2O <=> D-Glycerate + NADH + H+ (R01752, EC 1.2.1.3). Catalysed by aldehyde dehydrogenase (NAD+): C629_00790, C629_00820, C629_03350, C629_11910, C629_13120.
* Links Triacylglycerol and 1,2-Diacyl-sn-glycerol. Triacylglycerol + H2O <=> 1,2-Diacyl-sn-glycerol + Fatty acid (R02250, EC 3.1.1.3). Catalysed by triacylglycerol lipase: C629_00475, C629_00480, C629_08215.
* Phosphatidate <=> CDP-diacylglycerol. CTP + Phosphatidate <=> Diphosphate + CDP-diacylglycerol (R01799, EC 2.7.7.41). Catalysed by phosphatidate cytidylyltransferase: C629_09790.
* Phosphatidate <=> 1-Acyl-sn-glycerol 3-phosphate. Phosphatidate + CoA <=> 1-Acyl-sn-glycerol 3-phosphate + Acyl-CoA (R02241, EC 2.3.1.51). Catalysed by 1-acyl-sn-glycerol-3-phosphate acyltransferase: C629_10585.
* Links Triacylglycerol and 1,2-Diacyl-sn-glycerol. Triacylglycerol + CoA <=> 1,2-Diacyl-sn-glycerol + Acyl-CoA (R02251, EC 2.3.1.20). Catalysed by diacylglycerol O-acyltransferase / trehalose O-mycolyltransferase / mycolyltransferase Ag85: C629_14120.
* ADP <=> ATP. ATP + NDP <=> ADP + Nucleoside triphosphate (R00331, EC 2.7.4.6). Catalysed by nucleoside-diphosphate kinase: ndk (C629_11515).
* L-Glutamate 5-semialdehyde <=> L-Glutamyl 5-phosphate. L-Glutamate 5-semialdehyde + Orthophosphate + NADP+ <=> L-Glutamyl 5-phosphate + NADPH + H+ (R03313, EC 1.2.1.41). Catalysed by glutamate-5-semialdehyde dehydrogenase: proA (C629_11445).
* N-Acetyl-L-glutamate 5-semialdehyde <=> N-Acetyl-L-glutamate 5-phosphate. N-Acetyl-L-glutamate 5-semialdehyde + Orthophosphate + NADP+ <=> N-Acetyl-L-glutamate 5-phosphate + NADPH + H+ (R03443, EC 1.2.1.38). Catalysed by N-acetyl-gamma-glutamyl-phosphate reductase: argC (C629_07785).
* S-Adenosylmethioninamine + Putrescine <=> Spermidine. S-Adenosylmethioninamine + Putrescine <=> 5'-Methylthioadenosine + Spermidine (R01920, EC 2.5.1.16). Catalysed by spermidine synthase: C629_13265.
* sn-Glycerol 3-phosphate <=> Glycerone phosphate. sn-Glycerol 3-phosphate + NAD+ <=> Glycerone phosphate + NADH + H+ (R00842, EC 1.1.1.94). Catalysed by glycerol-3-phosphate dehydrogenase (NAD(P)+): gpsA (C629_07405).
* sn-Glycerol 3-phosphate <=> Glycerone phosphate. sn-Glycerol 3-phosphate + NADP+ <=> Glycerone phosphate + NADPH + H+ (R00844, EC 1.1.1.94). Catalysed by glycerol-3-phosphate dehydrogenase (NAD(P)+): gpsA.
* sn-Glycerol 3-phosphate <=> Glycerone phosphate. sn-Glycerol 3-phosphate + FAD <=> Glycerone phosphate + FADH2 (R00848, EC 1.1.5.3). Catalysed by glycerol-3-phosphate dehydrogenase: C629_08990.
* D-Ribulose 5-phosphate <=> D-Xylulose 5-phosphate (R01529, EC 5.1.3.1). Catalysed by ribulose-phosphate 3-epimerase: C629_08755.
* 2-Polyprenyl-6-methoxy-1,4-benzoquinone <=> 2-Polyprenyl-3-methyl-6-methoxy-1,4-benzoquinone. 2-Polyprenyl-6-methoxy-1,4-benzoquinone + S-Adenosyl-L-methionine <=> 2-Polyprenyl-3-methyl-6-methoxy-1,4-benzoquinone + S-Adenosyl-L-homocysteine (R08774). Catalysed by demethylmenaquinone methyltransferase / 2-methoxy-6-polyprenyl-1,4-benzoquinol methylase: ubiE.
* D-Fructose 6-phosphate <=> D-Fructose 1,6-bisphosphate. ATP + D-Fructose 6-phosphate <=> ADP + D-Fructose 1,6-bisphosphate (R00756, EC 2.7.1.11). Catalysed by ATP-dependent phosphofructokinase / diphosphate-dependent phosphofructokinase: C629_07070.
* D-Fructose 1,6-bisphosphate <=> Glycerone phosphate + D-Glyceraldehyde 3-phosphate (R01068, EC 4.1.2.13). Catalysed by fructose-bisphosphate aldolase, class II: C629_13585.
* D-Glyceraldehyde 3-phosphate <=> Glycerone phosphate (R01015, EC 5.3.1.1). Catalysed by triosephosphate isomerase (TIM): tpiA (C629_08695).
* D-Glyceraldehyde 3-phosphate <=> 3-Phospho-D-glyceroyl phosphate. D-Glyceraldehyde 3-phosphate + Orthophosphate + NAD+ <=> 3-Phospho-D-glyceroyl phosphate + NADH + H+ (R01061, EC 1.2.1.12). Catalysed by glyceraldehyde 3-phosphate dehydrogenase (phosphorylating): C629_05535, C629_08705.
* D-Glyceraldehyde 3-phosphate + D-Fructose 6-phosphate <=> D-Erythrose 4-phosphate + D-Xylulose 5-phosphate. D-Fructose 6-phosphate + D-Glyceraldehyde 3-phosphate <=> D-Erythrose 4-phosphate + D-Xylulose 5-phosphate (R01067, EC 2.2.1.1). Catalysed by transketolase: C629_08645.
* D-Glyceraldehyde 3-phosphate + Sedoheptulose 7-phosphate <=> D-Xylulose 5-phosphate + D-Ribose 5-phosphate. Sedoheptulose 7-phosphate + D-Glyceraldehyde 3-phosphate <=> D-Ribose 5-phosphate + D-Xylulose 5-phosphate (R01641, EC 2.2.1.1). Catalysed by transketolase: C629_08645.
* D-Ribose 5-phosphate <=> 5-Phospho-alpha-D-ribose 1-diphosphate. ATP + D-Ribose 5-phosphate <=> AMP + 5-Phospho-alpha-D-ribose 1-diphosphate (R01049, EC 2.7.6.1). Catalysed by ribose-phosphate pyrophosphokinase: C629_05560.
* D-Ribose 5-phosphate <=> D-Ribulose 5-phosphate (R01056, EC 5.3.1.6). Catalysed by ribose 5-phosphate isomerase B: C629_11850.
* D-Glyceraldehyde 3-phosphate + Sedoheptulose 7-phosphate <=> D-Erythrose 4-phosphate + D-Fructose 6-phosphate. Sedoheptulose 7-phosphate + D-Glyceraldehyde 3-phosphate <=> D-Erythrose 4-phosphate + D-Fructose 6-phosphate (R08575, EC 2.2.1.2). Catalysed by transaldolase: C629_08650.
* D-Fructose 6-phosphate <=> D-Fructose 1,6-bisphosphate. D-Fructose 1,6-bisphosphate + H2O <=> D-Fructose 6-phosphate + Orthophosphate (R00762, EC 3.1.3.11). Catalysed by fructose-1,6-bisphosphatase II: glpX (C629_05870).
* D-Fructose 6-phosphate <=> D-Fructose 1,6-bisphosphate. Diphosphate + D-Fructose 6-phosphate <=> Orthophosphate + D-Fructose 1,6-bisphosphate (R00764, EC 2.7.1.90). Catalysed by ATP-dependent phosphofructokinase / diphosphate-dependent phosphofructokinase: C629_07070.
* 2-Oxoadipate <=> Glutaryl-CoA. 2-Oxoadipate + CoA + NAD+ <=> Glutaryl-CoA + CO2 + NADH + H+ (R01933, EC 1.2.1.-). Catalysed by dihydrolipoyl dehydrogenase: C629_02200.
* Glutaryl-CoA <=> Crotonoyl-CoA. Glutaryl-CoA + Electron-transferring flavoprotein <=> Crotonoyl-CoA + Reduced electron-transferring flavoprotein + CO2 (R02488, EC 1.3.8.6). Catalysed by glutaryl-CoA dehydrogenase: C629_01825.
* Indole <=> L-Tryptophan. L-Serine + Indole <=> L-Tryptophan + H2O (R00674, EC 4.2.1.20). Catalysed by tryptophan synthase alpha chain: trpA; tryptophan synthase beta chain: C629_14900.
* meso-2,6-Diaminoheptanedioate <=> L-2-Amino-6-oxoheptanedioate. meso-2,6-Diaminoheptanedioate + NADP+ + H2O <=> L-2-Amino-6-oxoheptanedioate + Ammonia + NADPH + H+ (R02755, EC 1.4.1.16). Catalysed by diaminopimelate dehydrogenase: C629_12880.
* Propanoyl-CoA <=> (S)-Methylmalonyl-CoA. ATP + Propanoyl-CoA + HCO3- <=> ADP + Orthophosphate + (S)-Methylmalonyl-CoA (R01859, EC 6.4.1.3). Catalysed by acetyl-CoA/propionyl-CoA/long-chain acyl-CoA carboxylase, biotin carboxylase, biotin carboxyl carrier protein: C629_04320; propionyl-CoA/long-chain acyl-CoA carboxylase carboxyl transferase subunit: C629_04355, C629_04360; acyl-CoA carboxylase epsilon subunit: C629_04350.
* Prephenate <=> 3-(4-Hydroxyphenyl)pyruvate. Prephenate + NAD+ <=> 3-(4-Hydroxyphenyl)pyruvate + CO2 + NADH + H+ (R01728, EC 1.3.1.12). Catalysed by prephenate dehydrogenase: C629_01460.
* Isocitrate <=> Oxalosuccinate. Isocitrate + NADP+ <=> Oxalosuccinate + NADPH + H+ (R01899, EC 1.1.1.42). Catalysed by isocitrate dehydrogenase: C629_04130.
* Oxalosuccinate <=> 2-Oxoglutarate. Oxalosuccinate <=> 2-Oxoglutarate + CO2 (R00268, EC 1.1.1.42). Catalysed by isocitrate dehydrogenase: C629_04130.
* (S)-Malate <=> Oxaloacetate. (S)-Malate + Quinone <=> Oxaloacetate + Hydroquinone (R00361, EC 1.1.5.4). Catalysed by malate dehydrogenase (quinone): C629_09690.
* (S)-Malate <=> Fumarate. (S)-Malate <=> Fumarate + H2O (R01082, EC 4.2.1.2). Catalysed by fumarate hydratase, class II: fumC (C629_05850).
* D-Glucose 1-phosphate <=> alpha-D-Glucose 6-phosphate (R00959, EC 5.4.2.2). Catalysed by phosphoglucomutase: C629_12485.
* alpha-D-Glucose 6-phosphate <=> beta-D-Glucose 6-phosphate (R02739, EC 5.1.3.15, 5.3.1.9). Catalysed by glucose-6-phosphate 1-epimerase: C629_11315; glucose-6-phosphate isomerase: pgi (C629_05175).
* beta-D-Glucose 6-phosphate <=> D-Glucono-1,5-lactone 6-phosphate. beta-D-Glucose 6-phosphate + NADP+ <=> D-Glucono-1,5-lactone 6-phosphate + NADPH + H+ (R02736, EC 1.1.1.363, 1.1.1.49). Catalysed by glucose-6-phosphate 1-dehydrogenase: C629_08655.
* D-Glucono-1,5-lactone 6-phosphate <=> 6-Phospho-D-gluconate. D-Glucono-1,5-lactone 6-phosphate + H2O <=> 6-Phospho-D-gluconate (R02035, EC 3.1.1.31). Catalysed by 6-phosphogluconolactonase: C629_08665.
* 6-Phospho-D-gluconate <=> D-Ribulose 5-phosphate. 6-Phospho-D-gluconate + NADP+ <=> D-Ribulose 5-phosphate + CO2 + NADPH + H+ (R01528, EC 1.1.1.44). Catalysed by 6-phosphogluconate dehydrogenase: C629_08060.
* 6-Phospho-D-gluconate <=> D-Ribulose 5-phosphate. 6-Phospho-D-gluconate + NAD+ <=> D-Ribulose 5-phosphate + CO2 + NADH + H+ (R10221, EC 1.1.1.343). Catalysed by 6-phosphogluconate dehydrogenase: C629_08060.
* beta-D-Glucose 6-phosphate <=> D-Glucono-1,5-lactone 6-phosphate. beta-D-Glucose 6-phosphate + NAD+ <=> D-Glucono-1,5-lactone 6-phosphate + NADH + H+ (R10907, EC 1.1.1.363). Catalysed by glucose-6-phosphate 1-dehydrogenase: C629_08655.
* alpha-D-Glucose 6-phosphate <=> beta-D-Fructose 6-phosphate (R02740, EC 5.3.1.9). Catalysed by glucose-6-phosphate isomerase: pgi.
* alpha-D-Glucose 6-phosphate <=> D-Fructose 6-phosphate (R13199, EC 5.3.1.9). Catalysed by glucose-6-phosphate isomerase: pgi.
* D-Glucose 1-phosphate <=> D-Glucose 6-phosphate (R08639, EC 5.4.2.2). Catalysed by phosphoglucomutase: C629_12485.
* D-Glucose 6-phosphate <=> D-Glucose. ATP + D-Glucose <=> ADP + D-Glucose 6-phosphate (R00299, EC 2.7.1.2). Catalysed by glucokinase: C629_10590, C629_13020.
* D-Gluconic acid <=> 6-Phospho-D-gluconate. ATP + D-Gluconic acid <=> ADP + 6-Phospho-D-gluconate (R01737, EC 2.7.1.12). Catalysed by gluconokinase: C629_12230; gluconokinase: C629_14780.
* D-Glucose 6-phosphate <=> D-Fructose 6-phosphate (R00771, EC 5.3.1.9). Catalysed by glucose-6-phosphate isomerase: pgi.
* D-Glucose 6-phosphate <=> 1D-myo-Inositol 3-phosphate (R07324, EC 5.5.1.4). Catalysed by myo-inositol-1-phosphate synthase: C629_14725.
* 1D-myo-Inositol 3-phosphate <=> myo-Inositol. 1D-myo-Inositol 3-phosphate + H2O <=> myo-Inositol + Orthophosphate (R01187, EC 3.1.3.25). Catalysed by myo-inositol-1(or 4)-monophosphatase: C629_09230, C629_10140.
* myo-Inositol <=> 2,4,6/3,5-Pentahydroxycyclohexanone. myo-Inositol + NAD+ <=> 2,4,6/3,5-Pentahydroxycyclohexanone + NADH + H+ (R01183, EC 1.1.1.18). Catalysed by myo-inositol 2-dehydrogenase / D-chiro-inositol 1-dehydrogenase: C629_01155, C629_10215, C629_15030, C629_15035.
* Starch <=> D-Glucose 1-phosphate. Starch + Orthophosphate <=> Amylose + D-Glucose 1-phosphate (R02111, EC 2.4.1.1). Catalysed by glycogen phosphorylase: C629_07355, C629_10100; 4-alpha-glucanotransferase: C629_11110.
* Starch <=> Maltose + Dextrin. Starch <=> Dextrin + Maltose (R02112, EC 3.2.1.1). Catalysed by maltose alpha-D-glucosyltransferase / alpha-amylase: C629_11140.
* Maltodextrin <=> Maltose. Maltodextrin + H2O <=> Maltose (R11262, EC 3.2.1.1). Catalysed by maltose alpha-D-glucosyltransferase / alpha-amylase: C629_11140.
* L-Homoserine <=> O-Succinyl-L-homoserine. Succinyl-CoA + L-Homoserine <=> CoA + O-Succinyl-L-homoserine (R01777, EC 2.3.1.46). Catalysed by homoserine O-acetyltransferase/O-succinyltransferase: metX (C629_04060), C629_05115.
* O-Succinyl-L-homoserine <=> Succinate + L-Cystathionine. O-Succinyl-L-homoserine + L-Cysteine <=> L-Cystathionine + Succinate (R03260, EC 2.5.1.48). Catalysed by cystathionine gamma-synthase: C629_12000.
* Succinate <=> Succinyl-CoA. ATP + Succinate + CoA <=> ADP + Orthophosphate + Succinyl-CoA (R00405, EC 6.2.1.5). Catalysed by succinyl-CoA synthetase alpha subunit: C629_12595; succinyl-CoA synthetase beta subunit: sucC (C629_12600).
* Succinate <=> Fumarate. Quinone + Succinate <=> Hydroquinone + Fumarate (R02164, EC 1.3.5.1). Catalysed by succinate dehydrogenase flavoprotein subunit: sdhA (C629_02225); succinate dehydrogenase iron-sulfur subunit: C629_02230; succinate dehydrogenase cytochrome b subunit: C629_02220.
* Succinate <=> Succinyl-CoA. Succinyl-CoA + Acetate <=> Acetyl-CoA + Succinate (R10343, EC 2.8.3.18). Catalysed by succinyl-CoA:acetate CoA-transferase: C629_03090, C629_12615.
* L-Threonine <=> 2-Oxobutanoate. L-Threonine <=> 2-Oxobutanoate + Ammonia (R00996, EC 4.3.1.19). Catalysed by threonine dehydratase: C629_10295.
* Fe-coproporphyrin III <=> Coproporphyrin III. Fe-coproporphyrin III + 2 H+ <=> Coproporphyrin III + Fe2+ (R11329, EC 4.99.1.9). Catalysed by protoporphyrin/coproporphyrin ferrochelatase: hemH.
* Aminofructose 6-phosphate <=> Iminoerythrose 4-phosphate. Aminofructose 6-phosphate + D-Ribose 5-phosphate <=> Iminoerythrose 4-phosphate + Sedoheptulose 7-phosphate (R06590, EC 2.2.1.1). Catalysed by transketolase: C629_08645.
* AMP <=> ADP. ATP + AMP <=> 2 ADP (R00127, EC 2.7.4.3). Catalysed by adenylate kinase: adk (C629_03400).
* IMP <=> 1-(5'-Phosphoribosyl)-5-formamido-4-imidazolecarboxamide. IMP + H2O <=> 1-(5'-Phosphoribosyl)-5-formamido-4-imidazolecarboxamide (R01127, EC 3.5.4.10). Catalysed by phosphoribosylaminoimidazolecarboxamide formyltransferase / IMP cyclohydrolase: purH (C629_05225).
* IMP <=> Xanthosine 5'-phosphate. IMP + NAD+ + H2O <=> Xanthosine 5'-phosphate + NADH + H+ (R01130, EC 1.1.1.205). Catalysed by IMP dehydrogenase: C629_03790, C629_03795.
* Xanthosine 5'-phosphate <=> Xanthine. Xanthosine 5'-phosphate + Diphosphate <=> Xanthine + 5-Phospho-alpha-D-ribose 1-diphosphate (R02142, EC 2.4.2.8). Catalysed by hypoxanthine phosphoribosyltransferase: C629_13245.
* Xanthosine 5'-phosphate <=> Xanthosine. Xanthosine 5'-phosphate + H2O <=> Xanthosine + Orthophosphate (R02719, EC 3.1.3.5). Catalysed by 5'-nucleotidase: C629_00130, C629_02025; 5'-nucleotidase: C629_10910.
* Xanthosine <=> Xanthine. Xanthosine + H2O <=> Xanthine + D-Ribose (R02143, EC 3.2.2.1). Catalysed by purine nucleosidase: C629_13880.
* L-Asparagine <=> L-Aspartate. L-Asparagine + H2O <=> L-Aspartate + Ammonia (R00485, EC 3.5.1.1). Catalysed by L-asparaginase: C629_10375.
* Sulfate <=> Adenylyl sulfate. ATP + Sulfate <=> Diphosphate + Adenylyl sulfate (R00529, EC 2.7.7.4). Catalysed by sulfate adenylyltransferase subunit 1: C629_13775; sulfate adenylyltransferase subunit 2: C629_13780.
* L-Asparagine <=> L-Aspartate. ATP + L-Aspartate + L-Glutamine + H2O <=> AMP + Diphosphate + L-Asparagine + L-Glutamate (R00578, EC 6.3.5.4). Catalysed by asparagine synthase (glutamine-hydrolysing): C629_10645.
* (S)-Lactate <=> Pyruvate. (S)-Lactate + NAD+ <=> Pyruvate + NADH + H+ (R00703, EC 1.1.1.27). Catalysed by L-lactate dehydrogenase: ldh (C629_14325).
* Ethanol <=> Acetaldehyde. Ethanol + NADP+ <=> Acetaldehyde + NADPH + H+ (R00746, EC 1.1.1.2). Catalysed by alcohol dehydrogenase (NADP+): C629_02030.
* Ethanol <=> Acetaldehyde. Ethanol + NAD+ <=> Acetaldehyde + NADH + H+ (R00754, EC 1.1.1.1). Catalysed by S-(hydroxymethyl)glutathione dehydrogenase / alcohol dehydrogenase: C629_00825; alcohol dehydrogenase, propanol-preferring: C629_13735.
* 5-Phosphoribosylamine <=> 5-Phospho-alpha-D-ribose 1-diphosphate. 5-Phosphoribosylamine + Diphosphate + L-Glutamate <=> L-Glutamine + 5-Phospho-alpha-D-ribose 1-diphosphate + H2O (R01072, EC 2.4.2.14). Catalysed by amidophosphoribosyltransferase: C629_12695.
* L-Leucine <=> 4-Methyl-2-oxopentanoate. L-Leucine + 2-Oxoglutarate <=> 4-Methyl-2-oxopentanoate + L-Glutamate (R01090, EC 2.6.1.42). Catalysed by branched-chain amino acid aminotransferase: C629_10680.
* beta-D-Glucose <=> beta-D-Glucose 6-phosphate. ATP + beta-D-Glucose <=> ADP + beta-D-Glucose 6-phosphate (R01600, EC 2.7.1.2). Catalysed by glucokinase: C629_10590, C629_13020.
* beta-D-Glucose <=> beta-D-Glucose 6-phosphate. Polyphosphate + beta-D-Glucose <=> Polyphosphate + beta-D-Glucose 6-phosphate (R02187, EC 2.7.1.63). Catalysed by polyphosphate glucokinase: C629_09235.
* Apo-[acyl-carrier protein] <=> Acyl-carrier protein. CoA + Apo-[acyl-carrier protein] <=> Adenosine 3',5'-bisphosphate + Acyl-carrier protein (R01625, EC 2.7.8.7). Catalysed by holo-[acyl-carrier protein] synthase: acpS (C629_12260).
* alpha-D-Glucose <=> alpha-D-Glucose 6-phosphate. ATP + alpha-D-Glucose <=> ADP + alpha-D-Glucose 6-phosphate (R01786, EC 2.7.1.2). Catalysed by glucokinase: C629_10590, C629_13020.
* alpha-D-Glucose <=> alpha-D-Glucose 6-phosphate. Polyphosphate + alpha-D-Glucose <=> Polyphosphate + alpha-D-Glucose 6-phosphate (R02189, EC 2.7.1.63). Catalysed by polyphosphate glucokinase: C629_09235.
* N-Acetylornithine <=> N-Acetyl-L-glutamate 5-semialdehyde. N-Acetylornithine + 2-Oxoglutarate <=> N-Acetyl-L-glutamate 5-semialdehyde + L-Glutamate (R02283, EC 2.6.1.11). Catalysed by acetylornithine/N-succinyldiaminopimelate aminotransferase: argD (C629_07800).
* Prunasin <=> Mandelonitrile. Prunasin + H2O <=> Mandelonitrile + D-Glucose (R02558, EC 3.2.1.21). Catalysed by beta-glucosidase: C629_01965.
* (R,R)-Butane-2,3-diol <=> (R)-Acetoin. (R,R)-Butane-2,3-diol + NAD+ <=> (R)-Acetoin + NADH + H+ (R02946, EC 1.1.1.4). Catalysed by meso-butanediol dehydrogenase / (S,S)-butanediol dehydrogenase / diacetyl reductase: C629_13145.
* Prunasin <=> Amygdalin. Prunasin + D-Glucose <=> Amygdalin + H2O (R02985, EC 3.2.1.21). Catalysed by beta-glucosidase: C629_01965.
* (S,S)-Butane-2,3-diol <=> (S)-Acetoin. (S,S)-Butane-2,3-diol + NAD+ <=> (S)-Acetoin + NADH + H+ (R03707, EC 1.1.1.76). Catalysed by meso-butanediol dehydrogenase / (S,S)-butanediol dehydrogenase / diacetyl reductase: C629_13145.
* 5-Phosphoribosylamine <=> 5'-Phosphoribosylglycinamide. ATP + 5-Phosphoribosylamine + Glycine <=> ADP + Orthophosphate + 5'-Phosphoribosylglycinamide (R04144, EC 6.3.4.13). Catalysed by phosphoribosylamine---glycine ligase: C629_12775.
* 5'-Phosphoribosylglycinamide <=> 5'-Phosphoribosyl-N-formylglycinamide. 10-Formyltetrahydrofolate + 5'-Phosphoribosylglycinamide <=> Tetrahydrofolate + 5'-Phosphoribosyl-N-formylglycinamide (R04325, EC 2.1.2.2). Catalysed by phosphoribosylglycinamide formyltransferase 1: purN (C629_05220).
* 5'-Phosphoribosyl-N-formylglycinamide <=> 2-(Formamido)-N1-(5'-phosphoribosyl)acetamidine. ATP + 5'-Phosphoribosyl-N-formylglycinamide + L-Glutamine + H2O <=> ADP + Orthophosphate + 2-(Formamido)-N1-(5'-phosphoribosyl)acetamidine + L-Glutamate (R04463, EC 6.3.5.3). Catalysed by phosphoribosylformylglycinamidine synthase subunit PurS: C629_12725; phosphoribosylformylglycinamidine synthase subunit PurQ / glutaminase: C629_12720; phosphoribosylformylglycinamidine synthase subunit PurL: C629_12715.
* 2-(Formamido)-N1-(5'-phosphoribosyl)acetamidine <=> Aminoimidazole ribotide. ATP + 2-(Formamido)-N1-(5'-phosphoribosyl)acetamidine <=> ADP + Orthophosphate + Aminoimidazole ribotide (R04208, EC 6.3.3.1). Catalysed by phosphoribosylformylglycinamidine cyclo-ligase: C629_12690.
* Aminoimidazole ribotide <=> 5-Carboxyamino-1-(5-phospho-D-ribosyl)imidazole. ATP + Aminoimidazole ribotide + HCO3- <=> ADP + Orthophosphate + 5-Carboxyamino-1-(5-phospho-D-ribosyl)imidazole (R07404, EC 6.3.4.18). Catalysed by 5-(carboxyamino)imidazole ribonucleotide synthase: C629_04375.
* 5-Carboxyamino-1-(5-phospho-D-ribosyl)imidazole <=> 1-(5-Phospho-D-ribosyl)-5-amino-4-imidazolecarboxylate (R07405, EC 5.4.99.18). Catalysed by 5-(carboxyamino)imidazole ribonucleotide mutase: C629_04390.
* 1-(5-Phospho-D-ribosyl)-5-amino-4-imidazolecarboxylate <=> 1-(5'-Phosphoribosyl)-5-amino-4-(N-succinocarboxamide)-imidazole. ATP + 1-(5-Phospho-D-ribosyl)-5-amino-4-imidazolecarboxylate + L-Aspartate <=> ADP + Orthophosphate + 1-(5'-Phosphoribosyl)-5-amino-4-(N-succinocarboxamide)-imidazole (R04591, EC 6.3.2.6). Catalysed by phosphoribosylaminoimidazole-succinocarboxamide synthase: C629_12755.
* 1-(5'-Phosphoribosyl)-5-amino-4-(N-succinocarboxamide)-imidazole <=> 1-(5'-Phosphoribosyl)-5-amino-4-imidazolecarboxamide. 1-(5'-Phosphoribosyl)-5-amino-4-(N-succinocarboxamide)-imidazole <=> Fumarate + 1-(5'-Phosphoribosyl)-5-amino-4-imidazolecarboxamide (R04559, EC 4.3.2.2). Catalysed by adenylosuccinate lyase: C629_12765.
* 1-(5'-Phosphoribosyl)-5-amino-4-imidazolecarboxamide <=> 1-(5'-Phosphoribosyl)-5-formamido-4-imidazolecarboxamide. 10-Formyltetrahydrofolate + 1-(5'-Phosphoribosyl)-5-amino-4-imidazolecarboxamide <=> Tetrahydrofolate + 1-(5'-Phosphoribosyl)-5-formamido-4-imidazolecarboxamide (R04560, EC 2.1.2.3). Catalysed by phosphoribosylaminoimidazolecarboxamide formyltransferase / IMP cyclohydrolase: purH.
* 5'-Phosphoribosylglycinamide <=> 5'-Phosphoribosyl-N-formylglycinamide. Formate + ATP + 5'-Phosphoribosylglycinamide <=> ADP + Orthophosphate + 5'-Phosphoribosyl-N-formylglycinamide (R06974, EC 6.3.1.21). Catalysed by phosphoribosylglycinamide formyltransferase 2: purT (C629_13560).
* 2-Octaprenyl-6-methoxy-1,4-benzoquinone <=> 2-Octaprenyl-3-methyl-6-methoxy-1,4-benzoquinone. 2-Octaprenyl-6-methoxy-1,4-benzoquinone + S-Adenosyl-L-methionine <=> 2-Octaprenyl-3-methyl-6-methoxy-1,4-benzoquinone + S-Adenosyl-L-homocysteine (R04990). Catalysed by demethylmenaquinone methyltransferase / 2-methoxy-6-polyprenyl-1,4-benzoquinol methylase: ubiE.
* meso-2,3-Butanediol <=> (R)-Acetoin. meso-2,3-Butanediol + NAD+ <=> (R)-Acetoin + NADH + H+ (R10505, EC 1.1.1.-). Catalysed by meso-butanediol dehydrogenase / (S,S)-butanediol dehydrogenase / diacetyl reductase: C629_13145.
* Very-long-chain acyl-CoA <=> Very-long-chain alpha-carboxyacyl-CoA. ATP + Very-long-chain acyl-CoA + HCO3- <=> ADP + Orthophosphate + Very-long-chain alpha-carboxyacyl-CoA (R13256, EC 6.4.1.-). Catalysed by acetyl-CoA/propionyl-CoA/long-chain acyl-CoA carboxylase, biotin carboxylase, biotin carboxyl carrier protein: C629_04320; long-chain acyl-CoA carboxylase carboxyl transferase subunit: C629_14085; propionyl-CoA/long-chain acyl-CoA carboxylase carboxyl transferase subunit: C629_04355, C629_04360; acyl-CoA carboxylase epsilon subunit: C629_04350.
* Meromycolic acid <=> Meromycoloyl-[acp Pks13]. ATP + Meromycolic acid + Acyl-carrier protein <=> AMP + Diphosphate + Meromycoloyl-[acp Pks13] (R13274, EC 6.2.1.-). Catalysed by fatty acyl-AMP ligase FadD32: C629_14095.
* Trehalose mycolic-beta-ketoester <=> Trehalose monomycolate. Trehalose monomycolate + NADP+ <=> Trehalose mycolic-beta-ketoester + NADPH + H+ (R13276). Catalysed by mycolic acid reductase: C629_12160.
* Trehalose monomycolate <=> Trehalose dimycolate + alpha,alpha-Trehalose. 2 Trehalose monomycolate <=> alpha,alpha-Trehalose + Trehalose dimycolate (R13277, EC 2.3.1.122). Catalysed by diacylglycerol O-acyltransferase / trehalose O-mycolyltransferase / mycolyltransferase Ag85: C629_14120.
* Links Sinigrin and Sinigrin-6-phosphate. Sinigrin + Protein N(pi)-phospho-L-histidine <=> Sinigrin-6-phosphate + Protein histidine (R13791, EC 2.7.1.-). Catalysed by beta-glucoside PTS system EIICBA component: C629_07615, C629_13300, C629_13925.
* UDP-glucose <=> D-Glucose 1-phosphate. UTP + D-Glucose 1-phosphate <=> Diphosphate + UDP-glucose (R00289, EC 2.7.7.9). Catalysed by UTP--glucose-1-phosphate uridylyltransferase: C629_02205, C629_05320.
* Sucrose <=> D-Fructose. Sucrose + H2O <=> D-Fructose + D-Glucose (R00801, EC 3.2.1.26). Catalysed by beta-fructofuranosidase: C629_06420, C629_13000.
* UDP-glucose <=> alpha,alpha'-Trehalose 6-phosphate. UDP-glucose + alpha-D-Glucose 6-phosphate <=> UDP + alpha,alpha'-Trehalose 6-phosphate (R02737, EC 2.4.1.15). Catalysed by trehalose 6-phosphate synthase: C629_12915.
* alpha,alpha'-Trehalose 6-phosphate <=> alpha,alpha-Trehalose. alpha,alpha'-Trehalose 6-phosphate + H2O <=> alpha,alpha-Trehalose + Orthophosphate (R02778, EC 3.1.3.12). Catalysed by trehalose 6-phosphate phosphatase: C629_12925.
* Enzyme N6-(dihydrolipoyl)lysine + NAD+ <=> Enzyme N6-(lipoyl)lysine + NADH + H+ (R07618, EC 1.8.1.4). Catalysed by dihydrolipoyl dehydrogenase: C629_02200.
* Sinigrin-6-phosphate + H2O <=> Allyl isothiocyanate + Sulfate + D-Glucose 6-phosphate (R13792, EC 3.2.1.86). Catalysed by 6-phospho-beta-glucosidase: C629_13295, C629_13920.

[Other genes on the map]
* C629_14090: hypothetical protein [K12437]

[Modules complete in this genome]
* Valine/isoleucine biosynthesis, pyruvate => valine / 2-oxobutanoate => isoleucine (M00019)
* Cysteine biosynthesis, serine => cysteine (M00021)
* Shikimate pathway, phosphoenolpyruvate + erythrose-4P => chorismate (M00022)
* Tryptophan biosynthesis, chorismate => tryptophan (M00023)
* C10-C20 isoprenoid biosynthesis, bacteria (M00364)
* C10-C20 isoprenoid biosynthesis, archaea (M00365)
* Histidine biosynthesis, PRPP => histidine (M00026)
* Glyoxylate cycle (M00012)
* Pantothenate biosynthesis, valine/L-aspartate => pantothenate (M00119)
* Threonine biosynthesis, aspartate => homoserine => threonine (M00018)
* C5 isoprenoid biosynthesis, non-mevalonate pathway (M00096)
* Leucine biosynthesis, 2-oxoisovalerate => 2-oxoisocaproate (M00432)
* dTDP-L-Rha biosynthesis, Glc-1P => dTDP-L-Rha (M00793)

[Related pathways]
* Glycolysis / Gluconeogenesis; Citrate cycle (TCA cycle); Pentose phosphate pathway; Ascorbate and aldarate metabolism; Ubiquinone and other terpenoid-quinone biosynthesis; Arginine biosynthesis; Purine metabolism; Alanine, aspartate and glutamate metabolism; Glycine, serine and threonine metabolism; Monobactam biosynthesis; Cysteine and methionine metabolism; Valine, leucine and isoleucine degradation; Valine, leucine and isoleucine biosynthesis; Lysine biosynthesis; Carbapenem biosynthesis; Histidine metabolism; Tryptophan metabolism; Phenylalanine, tyrosine and tryptophan biosynthesis; Novobiocin biosynthesis; Cyanoamino acid metabolism; Starch and sucrose metabolism; Streptomycin biosynthesis; Polyketide sugar unit biosynthesis; Acarbose and validamycin biosynthesis; Glycerophospholipid metabolism; Glyoxylate and dicarboxylate metabolism; Butanoate metabolism; Riboflavin metabolism; Pantothenate and CoA biosynthesis; Porphyrin metabolism; Terpenoid backbone biosynthesis; Biosynthesis of various antibiotics; Biosynthesis of various plant secondary metabolites
